lane122s000519_bin.2.s (franciscozorrilla/soil_auxo): Carbohydrates and related molecules
Organism: an organism or community that the file does not name
18 reactions and 14 genes.
The model file names no subsystems; reactions are grouped by the subsystem or pathway that their identifiers have in BiGG, VMH, KEGG or MetaCyc, so a group may be only a fragment of its pathway.

reaction | equation | compartment | EC | gene rule | PMID
ALDD3: Aldehyde dehydrogenase  propanal  NAD | H2O + Nicotinamide adenine dinucleotide + Propanal -> 2 H+ + Nicotinamide adenine dinucleotide - reduced + Propionate (n-C3:0) | cytosol | - | NODE_3_length_725751_cov_64_567532_746 | -
ALDD31_1: Aldehyde dehydrogenase  aminoacetaldehyde  NAD | Aminoacetaldehyde C2H5NO + H2O + Nicotinamide adenine dinucleotide -> Glycine + 2 H+ + Nicotinamide adenine dinucleotide - reduced | cytosol | - | NODE_3_length_725751_cov_64_567532_746 | -
ALDD4x: Aldehyde dehydrogenase  methylmalonate semialdehyde  NAD | H2O + S Methylmalonate semialdehyde + Nicotinamide adenine dinucleotide -> 2 H+ + Methylmalonate + Nicotinamide adenine dinucleotide - reduced | cytosol | - | NODE_3_length_725751_cov_64_567532_746 | -
ALDD6: Aldehyde dehydrogenase  hexanal  NAD | H2O + Hexanal + Nicotinamide adenine dinucleotide -> 2 H+ + Hexanoate (n-C6:0) + Nicotinamide adenine dinucleotide - reduced | cytosol | 1.2.1.3, 1.2.1.36, 1.2.1.48, 1.2.1.5 | NODE_3_length_725751_cov_64_567532_746 | -
ARABRr: Arabinose reductase | L-Arabinose + H+ + Nicotinamide adenine dinucleotide phosphate - reduced <-> L Arabinitol + Nicotinamide adenine dinucleotide phosphate | cytosol | 1.1.1.2, 1.1.1.21 | NODE_1_length_853921_cov_84_003566_260 or NODE_4_length_238119_cov_77_412310_188 | -
BG_CELLB: Beta glucosidase  cellobiose | Cellobiose + H2O -> 2 D-Glucose | extracellular space | 3.2.1.21, 3.2.1.74 | NODE_1_length_853921_cov_84_003566_797 | -
BG_MADG: Beta glucosidase  methyl alpha D glucoside | H2O + Alpha Methyl D glucoside -> D-Glucose + Methanol | extracellular space | 3.2.1.21 | NODE_1_length_853921_cov_84_003566_797 | -
BG_MBDG: Beta glucosidase | H2O + Beta Methylglucoside -> D-Glucose + Methanol | extracellular space | 3.2.1.21 | NODE_1_length_853921_cov_84_003566_797 | -
GALCTD_1: Galactarate dehydratase | D Galactarate -> 5 Dehydro 4 deoxy D glucarate + H2O | cytosol | 4.2.1.42 | - | -
GLCRAL_1: 5 dehydro 4 deoxyglucarate aldolase | 5 Dehydro 4 deoxy D glucarate -> 2 Hydroxy 3 oxopropanoate + Pyruvate | cytosol | 4.1.2.20 | - | -
HOXPRx: 2 hydroxy 3 oxopropionate reductase  NAD | (R)-Glycerate + Nicotinamide adenine dinucleotide <-> 2 Hydroxy 3 oxopropanoate + H+ + Nicotinamide adenine dinucleotide - reduced | cytosol | 1.1.1.60 | NODE_2_length_783444_cov_68_266427_352 | -
GLXCBL: Glyoxalate carboligase | 2 Glyoxylate + H+ -> 2 Hydroxy 3 oxopropanoate + CO2 | cytosol | 4.1.1.47 | NODE_8_length_106862_cov_88_292288_78 | -
GNKr: Gluconokinase | ATP + D Gluconate <-> 6-Phospho-D-gluconate + ADP + H+ | cytosol | 2.7.1.12 | NODE_1_length_853921_cov_84_003566_832 | -
INSCR: Inositol catabolic reactions  lumped | 2-Inosose + ATP -> ADP + Dihydroxyacetone phosphate + 2 H+ + Malonate semialdehyde | cytosol | - | - | -
LAAF: Alpha N arabinofuranosidase | Alpha L Arabinan + 3 H2O -> 3 L-Arabinose | extracellular space | - | NODE_4_length_238119_cov_77_412310_33 | -
MCA: Methyl cis aconitase | 2-Methylcitrate <-> Methylisocitrate | cytosol | - | NODE_3_length_725751_cov_64_567532_757 | -
S6PG: Salicin 6 phosphate glucohydrolase | H2O + Salicin 6-phosphate -> 2 Hydroxymethyl phenol + D-Glucose 6-phosphate | cytosol | 3.2.1.86 | NODE_17_length_13768_cov_63_064787_2 or NODE_1_length_853921_cov_84_003566_738 | -
SUCD5_BS: Succinate dehydrogenase | Flavin adenine dinucleotide reduced [cytosol] + 2 H+ [extracellular space] + Menaquinone 7 [cytosol] -> Flavin adenine dinucleotide oxidized [cytosol] + 2 H+ [cytosol] + Menaquinol 7 [cytosol] | several | - | NODE_4_length_238119_cov_77_412310_26 and NODE_4_length_238119_cov_77_412310_27 and NODE_4_length_238119_cov_77_412310_28 | -